AGORA2 Prevotella nigrescens ATCC 33563: Vitamin B12 metabolism
Organism: Prevotella nigrescens ATCC 33563
7 reactions and 6 genes.
Reactions are grouped by the subsystem they have in other AGORA2 strains.

reaction | equation | compartment | EC | gene rule | PMID
Cobinamide adenyltransferase | ATP + Cobinamide + proton <-> Adenosyl cobinamide + triphosphate(5-) | cytoplasm | 2.5.1.17 | g.28899.CDS.1322 or g.28899.CDS.2298 | -
Adenosyl cobinamide kinase | Adenosyl cobinamide + ATP -> Adenosyl cobinamide phosphate + ADP + proton | cytoplasm | 2.7.1.156 | - | -
Adenosyl cobinamide phosphate guanyltransferase | Adenosyl cobinamide phosphate + GTP + proton -> Adenosine-GDP-cobinamide + Diphosphate | cytoplasm | 2.7.1.156 | - | -
Adenosylcobalamin 5-phosphate synthase | Adenosine-GDP-cobinamide + N1-(alpha-D-ribosyl)-5,6-dimethylbenzimidazole -> Adenosylcobalamin + GMP + proton | cytoplasm | 3.1.3.73 | - | -
cob(II)yrinic acid a,c-diamide reductase | 2 Cob(II)yrinate a,c diamide + Nicotinamide adenine dinucleotide - reduced -> 2 Cob(I)yrinate a,c diamide + proton + Nicotinamide adenine dinucleotide | cytoplasm | 1.16.8.1 | 997352.4.peg.1198 or 997352.4.peg.2188 | -
cob(I)yrinic acid a,c-diamide adenosyltransferase | ATP + Cob(I)yrinate a,c diamide + proton -> Adenosyl cobyrinate diamide + triphosphate(5-) | cytoplasm | 2.5.1.17 | 997352.4.1198_31.peg or 997352.4.2188_29.peg | -
alpha-ribazole 5-phosphate phosphatase | N1-(5-Phospho-alpha-D-ribosyl)-5,6-dimethylbenzimidazole + Water -> hydrogenphosphate + N1-(alpha-D-ribosyl)-5,6-dimethylbenzimidazole | cytoplasm | 3.1.3.- | - | -